Glycerophospholipid metabolism in an organism or community that the file does not name
Subsystem of Peptoniphilus_3 (cgj-tang/MAMBO_MCMC_run), a genome-scale metabolic model of an organism or community that the file does not name. It holds 5 reactions and 2 genes.
The model file names no subsystems; reactions are grouped by the subsystem or pathway that their identifiers have in BiGG, VMH, KEGG or MetaCyc, so a group may be only a fragment of its pathway.

1. sn-Glycero-3-phosphoethanolamine glycerophosphohydrolase, EC 3.1.4.2, 3.1.4.46
   H2O + Glycerophosphoethanolamine <-> Glycerol-3-phosphate + Aminoethanol  (cytosol_0)
   Genes: kb|g.2465.peg.1128

2. sn-Glycerol-3-phosphate:NADP+ 2-oxidoreductase, EC 1.1.1.94
   NADP + Glycerol-3-phosphate <-> NADPH + H+ + Glycerone-phosphate  (cytosol_0)
   Genes: kb|g.2465.peg.1043

3. sn-Glycerol-3-phosphate:NAD+ 2-oxidoreductase, EC 1.1.1.8, 1.1.1.94
   NAD + Glycerol-3-phosphate <-> NADH + H+ + Glycerone-phosphate  (cytosol_0)
   Genes: kb|g.2465.peg.1043

4. CTP:sn-glycerol-3-phosphate cytidylyltransferase, EC 2.7.7.39
   CTP + Glycerol-3-phosphate -> PPi + CDPglycerol  (cytosol_0)
   Genes: unknown gene

5. sn-Glycero-3-phosphocholine glycerophosphohydrolase, EC 3.1.4.2, 3.1.4.46
   H2O + Glycerophosphocholine -> Glycerol-3-phosphate + Choline  (cytosol_0)
   Genes: kb|g.2465.peg.1128